Fatty acid synthesis in Salmonella enterica subsp enterica serovar Agona str 42 E 09
Subsystem of AGORA2 Salmonella enterica subsp enterica serovar Agona str 42 E 09, a genome-scale metabolic model of Salmonella enterica subsp enterica serovar Agona str 42 E 09, version 2.01. It holds 131 reactions and 11 genes.

1. 2-methylpropionyl-ACPmalonyl-[acyl-carrier-protein] C-acyltransferase (decarboxylating) (3OAS2M3), EC 2.3.1.41
   2-methylpropionyl-ACP,isobutyryl-ACP + proton + Malonyl-[acyl-carrier protein] → 4-methyl-3-oxo-pentanoyl-ACP + acyl carrier protein + Carbon dioxide  (cytosol)
   Genes: SA42_RS11310 and SA42_RS11330

2. 4-methyl-3-oxo-pentanoyl-ACPNADP+ oxidoreductase (3OAR4M5), EC 1.1.1.100
   4-methyl-3-oxo-pentanoyl-ACP + proton + Nicotinamide adenine dinucleotide phosphate - reduced ⇌ 4-methyl-3-hydroxy-pentanoyl-ACP + Nicotinamide adenine dinucleotide phosphate  (cytosol)
   Genes: SA42_RS11320

3. 3-methylbutanoyl-ACPmalonyl-[acyl-carrier-protein] C-acyltransferase (decarboxylating) (3OAS3M4), EC 2.3.1.41
   3-methylbutanoyl-ACP,isovaleryl-ACP + proton + Malonyl-[acyl-carrier protein] → 5-methyl-3-oxo-hexanoyl-ACP + acyl carrier protein + Carbon dioxide  (cytosol)
   Genes: SA42_RS11310 and SA42_RS11330

4. 5-methyl-3-oxo-hexanoyl-ACPNADP+ oxidoreductase (3OAR5M6), EC 1.1.1.100
   5-methyl-3-oxo-hexanoyl-ACP + proton + Nicotinamide adenine dinucleotide phosphate - reduced ⇌ 5-methyl-3-hydroxy-hexanoyl-ACP + Nicotinamide adenine dinucleotide phosphate  (cytosol)
   Genes: SA42_RS11320

5. 5-methyl-3-hydroxy-hexanoyl-ACP hydro-lyase (3HAD5M6), EC 4.2.1.59
   5-methyl-3-hydroxy-hexanoyl-ACP → 5-methyl-trans-hex-2-enoyl-ACP + Water  (cytosol)

6. 5-methyl-trans-hex-2-enoyl-ACPNAD+ oxidoreductase (A-specific) (EAR5M6x), EC 1.3.1.9
   5-methyl-trans-hex-2-enoyl-ACP + proton + Nicotinamide adenine dinucleotide - reduced → 5-methyl-hexanoyl-ACP + Nicotinamide adenine dinucleotide  (cytosol)
   Genes: SA42_RS18000

7. 5-methyl-hexanoyl-ACPmalonyl-[acyl-carrier-protein] C-acyltransferase (decarboxylating) (3OAS5M6), EC 2.3.1.41
   5-methyl-hexanoyl-ACP + proton + Malonyl-[acyl-carrier protein] → 7-methyl-3-oxo-octanoyl-ACP + acyl carrier protein + Carbon dioxide  (cytosol)
   Genes: SA42_RS11330 and SA42_RS11310

8. 7-methyl-3-oxo-octanoyl-ACPNADP+ oxidoreductase (3OAR7M8), EC 1.1.1.100
   7-methyl-3-oxo-octanoyl-ACP + proton + Nicotinamide adenine dinucleotide phosphate - reduced ⇌ 7-methyl-3-hydroxy-octanoyl-ACP + Nicotinamide adenine dinucleotide phosphate  (cytosol)
   Genes: SA42_RS11320

9. 7-methyl-3-hydroxy-octanoyl-ACP hydro-lyase (3HAD7M8), EC 4.2.1.59
   7-methyl-3-hydroxy-octanoyl-ACP → 7-methyl-trans-oct-2-enoyl-ACP + Water  (cytosol)

10. 7-methyl-trans-oct-2-enoyl-ACPNAD+ oxidoreductase (A-specific) (EAR7M8x), EC 1.3.1.9
   7-methyl-trans-oct-2-enoyl-ACP + proton + Nicotinamide adenine dinucleotide - reduced → 7-methyl-octanoyl-ACP + Nicotinamide adenine dinucleotide  (cytosol)
   Genes: SA42_RS18000

11. 7-methyl-octanoyl-ACPmalonyl-[acyl-carrier-protein] C-acyltransferase (decarboxylating) (3OAS7M8), EC 2.3.1.41
   7-methyl-octanoyl-ACP + proton + Malonyl-[acyl-carrier protein] → 9-methyl-3-oxo-decanoyl-ACP + acyl carrier protein + Carbon dioxide  (cytosol)
   Genes: SA42_RS11310 and SA42_RS11330

12. 9-methyl-3-oxo-decanoyl-ACPNADP+ oxidoreductase (3OAR9M10), EC 1.1.1.100
   9-methyl-3-oxo-decanoyl-ACP + proton + Nicotinamide adenine dinucleotide phosphate - reduced ⇌ 9-methyl-3-hydroxy-decanoyl-ACP + Nicotinamide adenine dinucleotide phosphate  (cytosol)
   Genes: SA42_RS11320

13. 9-methyl-3-hydroxy-decanoyl-ACP hydro-lyase (3HAD9M10), EC 4.2.1.59
   9-methyl-3-hydroxy-decanoyl-ACP → 9-methyl-trans-dec-2-enoyl-ACP + Water  (cytosol)

14. 9-methyl-trans-dec-2-enoyl-ACPNAD+ oxidoreductase (A-specific) (EAR9M10x), EC 1.3.1.9
   9-methyl-trans-dec-2-enoyl-ACP + proton + Nicotinamide adenine dinucleotide - reduced → 9-methyl-decanoyl-ACP + Nicotinamide adenine dinucleotide  (cytosol)
   Genes: SA42_RS18000

15. 9-methyl-decanoyl-ACPmalonyl-[acyl-carrier-protein] C-acyltransferase (decarboxylating) (3OAS9M10), EC 2.3.1.41
   9-methyl-decanoyl-ACP + proton + Malonyl-[acyl-carrier protein] → 11-methyl-3-oxo-dodecanoyl-ACP + acyl carrier protein + Carbon dioxide  (cytosol)
   Genes: SA42_RS11330 and SA42_RS11310

16. 11-methyl-3-oxo-dodecanoyl-ACPNADP+ oxidoreductase (3OAR11M12), EC 1.1.1.100
   11-methyl-3-oxo-dodecanoyl-ACP + proton + Nicotinamide adenine dinucleotide phosphate - reduced ⇌ 11-methyl-3-hydroxy-dodecanoyl-ACP + Nicotinamide adenine dinucleotide phosphate  (cytosol)
   Genes: SA42_RS11320

17. 11-methyl-3-hydroxy-dodecanoyl-ACP hydro-lyase (3HAD11M12), EC 4.2.1.59
   11-methyl-3-hydroxy-dodecanoyl-ACP → 11-methyl-trans-dodec-2-enoyl-ACP + Water  (cytosol)

18. 11-methyl-trans-dodec-2-enoyl-ACPNAD+ oxidoreductase (A-specific) (EAR11M12x), EC 1.3.1.9
   11-methyl-trans-dodec-2-enoyl-ACP + proton + Nicotinamide adenine dinucleotide - reduced → 11-methyl-dodecanoyl-ACP + Nicotinamide adenine dinucleotide  (cytosol)
   Genes: SA42_RS18000

19. 11-methyl-dodecanoyl-ACPmalonyl-[acyl-carrier-protein] C-acyltransferase (decarboxylating) (3OAS11M12), EC 2.3.1.41
   11-methyl-dodecanoyl-ACP + proton + Malonyl-[acyl-carrier protein] → 13-methyl-3-oxo-tetra-decanoyl-ACP + acyl carrier protein + Carbon dioxide  (cytosol)
   Genes: SA42_RS11330 and SA42_RS11310

20. 13-methyl-3-oxo-tetra-decanoyl-ACPNADP+ oxidoreductase (3OAR13M14), EC 1.1.1.100
   13-methyl-3-oxo-tetra-decanoyl-ACP + proton + Nicotinamide adenine dinucleotide phosphate - reduced ⇌ 13-methyl-3-hydroxy-tetra-decanoyl-ACP + Nicotinamide adenine dinucleotide phosphate  (cytosol)
   Genes: SA42_RS11320

21. 13-methyl-3-hydroxy-tetra-decanoyl-ACP hydro-lyase (3HAD13M14), EC 4.2.1.59
   13-methyl-3-hydroxy-tetra-decanoyl-ACP → 13-methyl-trans-tetra-dec-2-enoyl-ACP + Water  (cytosol)

22. 13-methyl-trans-tetra-dec-2-enoyl-ACPNAD+ oxidoreductase (A-specific) (EAR13M14x), EC 1.3.1.9
   13-methyl-trans-tetra-dec-2-enoyl-ACP + proton + Nicotinamide adenine dinucleotide - reduced → 13-methyl-tetra-decanoyl-ACP + Nicotinamide adenine dinucleotide  (cytosol)
   Genes: SA42_RS18000

23. 13-methyl-tetra-decanoyl-ACPmalonyl-[acyl-carrier-protein] C-acyltransferase (decarboxylating) (3OAS13M14), EC 2.3.1.41
   13-methyl-tetra-decanoyl-ACP + proton + Malonyl-[acyl-carrier protein] → 15-methyl-3-oxo-hexa-decanoyl-ACP + acyl carrier protein + Carbon dioxide  (cytosol)
   Genes: SA42_RS11330 and SA42_RS11310

24. 15-methyl-3-oxo-hexa-decanoyl-ACPNADP+ oxidoreductase (3OAR15M16), EC 1.1.1.100
   15-methyl-3-oxo-hexa-decanoyl-ACP + proton + Nicotinamide adenine dinucleotide phosphate - reduced ⇌ 15-methyl-3-hydroxy-hexa-decanoyl-ACP + Nicotinamide adenine dinucleotide phosphate  (cytosol)
   Genes: SA42_RS11320

25. 15-methyl-3-hydroxy-hexa-decanoyl-ACP hydro-lyase (3HAD15M16), EC 4.2.1.59
   15-methyl-3-hydroxy-hexa-decanoyl-ACP → 15-methyl-trans-hexa-dec-2-enoyl-ACP + Water  (cytosol)

26. 15-methyl-trans-hexa-dec-2-enoyl-ACPNAD+ oxidoreductase (A-specific) (EAR15M16x), EC 1.3.1.9
   15-methyl-trans-hexa-dec-2-enoyl-ACP + proton + Nicotinamide adenine dinucleotide - reduced → 15-methyl-hexa-decanoyl-ACP + Nicotinamide adenine dinucleotide  (cytosol)
   Genes: SA42_RS18000

27. 4-methyl-3-oxo-hexanoyl-ACPmalonyl-[acyl-carrier-protein] C-acyltransferase (decarboxylating) (3OAS4M3O6), EC 2.3.1.41
   2-methylbutanoyl-ACP,2-methylbutyryl-ACP + proton + Malonyl-[acyl-carrier protein] → 4-methyl-3-oxo-hexanoyl-ACP + acyl carrier protein + Carbon dioxide  (cytosol)
   Genes: SA42_RS11330 and SA42_RS11310

28. 4-methyl-3-oxo-hexanoyl-ACPNADP+ oxidoreductase (3OAR4M6), EC 1.1.1.100
   4-methyl-3-oxo-hexanoyl-ACP + proton + Nicotinamide adenine dinucleotide phosphate - reduced ⇌ 4-methyl-3-hydroxy-hexanoyl-ACP + Nicotinamide adenine dinucleotide phosphate  (cytosol)
   Genes: SA42_RS11320

29. 4-methyl-3-hydroxy-hexanoyl-ACP hydro-lyase (3HAD4M6), EC 4.2.1.59
   4-methyl-3-hydroxy-hexanoyl-ACP → 4-methyl-trans-hex-2-enoyl-ACP + Water  (cytosol)

30. 4-methyl-trans-hex-2-enoyl-ACPNAD+ oxidoreductase (A-specific) (EAR4M6x), EC 1.3.1.9
   4-methyl-trans-hex-2-enoyl-ACP + proton + Nicotinamide adenine dinucleotide - reduced → 4-methyl-hexanoyl-ACP + Nicotinamide adenine dinucleotide  (cytosol)
   Genes: SA42_RS18000

31. 4-methyl-hexanoyl-ACPmalonyl-[acyl-carrier-protein] C-acyltransferase (decarboxylating) (3OAS4M6), EC 2.3.1.41
   4-methyl-hexanoyl-ACP + proton + Malonyl-[acyl-carrier protein] → 6-methyl-3-oxo-octanoyl-ACP + acyl carrier protein + Carbon dioxide  (cytosol)
   Genes: SA42_RS11330 and SA42_RS11310

32. 6-methyl-3-oxo-octanoyl-ACPNADP+ oxidoreductase (3OAR6M8), EC 1.1.1.100
   6-methyl-3-oxo-octanoyl-ACP + proton + Nicotinamide adenine dinucleotide phosphate - reduced ⇌ 6-methyl-3-hydroxy-octanoyl-ACP + Nicotinamide adenine dinucleotide phosphate  (cytosol)
   Genes: SA42_RS11320

33. 6-methyl-3-hydroxy-octanoyl-ACP hydro-lyase (3HAD6M8), EC 4.2.1.59
   6-methyl-3-hydroxy-octanoyl-ACP → 6-methyl-trans-oct-2-enoyl-ACP + Water  (cytosol)

34. 6-methyl-trans-oct-2-enoyl-ACPNAD+ oxidoreductase (A-specific) (EAR6M8x), EC 1.3.1.9
   6-methyl-trans-oct-2-enoyl-ACP + proton + Nicotinamide adenine dinucleotide - reduced → 6-methyl-octanoyl-ACP + Nicotinamide adenine dinucleotide  (cytosol)
   Genes: SA42_RS18000

35. 6-methyl-octanoyl-ACPmalonyl-[acyl-carrier-protein] C-acyltransferase (decarboxylating) (3OAS6M8), EC 2.3.1.41
   6-methyl-octanoyl-ACP + proton + Malonyl-[acyl-carrier protein] → 8-methyl-3-oxo-decanoyl-ACP + acyl carrier protein + Carbon dioxide  (cytosol)
   Genes: SA42_RS11310 and SA42_RS11330

36. 8-methyl-3-oxo-decanoyl-ACPNADP+ oxidoreductase (3OAR8M10), EC 1.1.1.100
   8-methyl-3-oxo-decanoyl-ACP + proton + Nicotinamide adenine dinucleotide phosphate - reduced ⇌ 8-methyl-3-hydroxy-decanoyl-ACP + Nicotinamide adenine dinucleotide phosphate  (cytosol)
   Genes: SA42_RS11320

37. 8-methyl-3-hydroxy-decanoyl-ACP hydro-lyase (3HAD8M10), EC 4.2.1.59
   8-methyl-3-hydroxy-decanoyl-ACP → 8-methyl-trans-dec-2-enoyl-ACP + Water  (cytosol)

38. 8-methyl-trans-dec-2-enoyl-ACPNAD+ oxidoreductase (A-specific) (EAR8M10x), EC 1.3.1.9
   8-methyl-trans-dec-2-enoyl-ACP + proton + Nicotinamide adenine dinucleotide - reduced → 8-methyl-decanoyl-ACP + Nicotinamide adenine dinucleotide  (cytosol)
   Genes: SA42_RS18000

39. 8-methyl-decanoyl-ACPmalonyl-[acyl-carrier-protein] C-acyltransferase (decarboxylating) (3OAS8M10), EC 2.3.1.41
   8-methyl-decanoyl-ACP + proton + Malonyl-[acyl-carrier protein] → 10-methyl-3-oxo-dodecanoyl-ACP + acyl carrier protein + Carbon dioxide  (cytosol)
   Genes: SA42_RS11310 and SA42_RS11330

40. 10-methyl-3-oxo-dodecanoyl-ACPNADP+ oxidoreductase (3OAR10M12), EC 1.1.1.100
   10-methyl-3-oxo-dodecanoyl-ACP + proton + Nicotinamide adenine dinucleotide phosphate - reduced ⇌ 10-methyl-3-hydroxy-dodecanoyl-ACP + Nicotinamide adenine dinucleotide phosphate  (cytosol)
   Genes: SA42_RS11320

41. 10-methyl-3-hydroxy-dodecanoyl-ACP hydro-lyase (3HAD10M12), EC 4.2.1.59
   10-methyl-3-hydroxy-dodecanoyl-ACP → 10-methyl-trans-dodec-2-enoyl-ACP + Water  (cytosol)

42. 10-methyl-trans-dodec-2-enoyl-ACPNAD+ oxidoreductase (A-specific) (EAR10M12x), EC 1.3.1.9
   10-methyl-trans-dodec-2-enoyl-ACP + proton + Nicotinamide adenine dinucleotide - reduced → 10-methyl-dodecanoyl-ACP + Nicotinamide adenine dinucleotide  (cytosol)
   Genes: SA42_RS18000

43. 10-methyl-dodecanoyl-ACPmalonyl-[acyl-carrier-protein] C-acyltransferase (decarboxylating) (3OAS10M12), EC 2.3.1.41
   10-methyl-dodecanoyl-ACP + proton + Malonyl-[acyl-carrier protein] → 12-methyl-3-oxo-tetra-decanoyl-ACP + acyl carrier protein + Carbon dioxide  (cytosol)
   Genes: SA42_RS11330 and SA42_RS11310

44. 12-methyl-3-oxo-tetra-decanoyl-ACPNADP+ oxidoreductase (3OAR12M14), EC 1.1.1.100
   12-methyl-3-oxo-tetra-decanoyl-ACP + proton + Nicotinamide adenine dinucleotide phosphate - reduced ⇌ 12-methyl-3-hydroxy-tetra-decanoyl-ACP + Nicotinamide adenine dinucleotide phosphate  (cytosol)
   Genes: SA42_RS11320

45. 12-methyl-3-hydroxy-tetra-decanoyl-ACP hydro-lyase (3HAD12M14), EC 4.2.1.59
   12-methyl-3-hydroxy-tetra-decanoyl-ACP → 12-methyl-trans-tetra-dec-2-enoyl-ACP + Water  (cytosol)

46. 12-methyl-trans-tetra-dec-2-enoyl-ACPNAD+ oxidoreductase (A-specific) (EAR12M14x), EC 1.3.1.9
   12-methyl-trans-tetra-dec-2-enoyl-ACP + proton + Nicotinamide adenine dinucleotide - reduced → 12-methyl-tetra-decanoyl-ACP + Nicotinamide adenine dinucleotide  (cytosol)
   Genes: SA42_RS18000

47. 12-methyl-tetra-decanoyl-ACPmalonyl-[acyl-carrier-protein] C-acyltransferase (decarboxylating) (3OAS12M14), EC 2.3.1.41
   12-methyl-tetra-decanoyl-ACP + proton + Malonyl-[acyl-carrier protein] → 14-methyl-3-oxo-hexa-decanoyl-ACP + acyl carrier protein + Carbon dioxide  (cytosol)
   Genes: SA42_RS11330 and SA42_RS11310

48. 14-methyl-3-oxo-hexa-decanoyl-ACPNADP+ oxidoreductase (3OAR14M16), EC 1.1.1.100
   14-methyl-3-oxo-hexa-decanoyl-ACP + proton + Nicotinamide adenine dinucleotide phosphate - reduced ⇌ 14-methyl-3-hydroxy-hexa-decanoyl-ACP + Nicotinamide adenine dinucleotide phosphate  (cytosol)
   Genes: SA42_RS11320

49. 14-methyl-3-hydroxy-hexa-decanoyl-ACP hydro-lyase (3HAD14M16), EC 4.2.1.59
   14-methyl-3-hydroxy-hexa-decanoyl-ACP → 14-methyl-trans-hexa-dec-2-enoyl-ACP + Water  (cytosol)

50. 14-methyl-trans-hexa-dec-2-enoyl-ACPNAD+ oxidoreductase (A-specific) (EAR14M16x), EC 1.3.1.9
   14-methyl-trans-hexa-dec-2-enoyl-ACP + proton + Nicotinamide adenine dinucleotide - reduced → 14-methyl-hexa-decanoyl-ACP + Nicotinamide adenine dinucleotide  (cytosol)
   Genes: SA42_RS18000

51. 10-methyl-trans-undec-2-enoyl-ACPNAD+ oxidoreductase (A-specific) (EAR10M11x), EC 1.3.1.9
   10-methyl-trans-undec-2-enoyl-ACP + proton + Nicotinamide adenine dinucleotide - reduced → 10-methyl-undecanoyl-ACP + Nicotinamide adenine dinucleotide  (cytosol)
   Genes: SA42_RS18000

52. 10-methyl-undecanoyl-ACPmalonyl-[acyl-carrier-protein] C-acyltransferase (decarboxylating) (3OAS10M11), EC 2.3.1.41
   10-methyl-undecanoyl-ACP + proton + Malonyl-[acyl-carrier protein] → 12-methyl-3-oxo-tridecanoyl-ACP + acyl carrier protein + Carbon dioxide  (cytosol)
   Genes: SA42_RS11310 and SA42_RS11330

53. 12-methyl-3-oxo-tridecanoyl-ACPNADP+ oxidoreductase (3OAR12M13), EC 1.1.1.100
   12-methyl-3-oxo-tridecanoyl-ACP + proton + Nicotinamide adenine dinucleotide phosphate - reduced ⇌ 12-methyl-3-hydroxy-tridecanoyl-ACP + Nicotinamide adenine dinucleotide phosphate  (cytosol)
   Genes: SA42_RS11320

54. 12-methyl-trans-tridec-2-enoyl-ACPNAD+ oxidoreductase (A-specific) (EAR12M13x), EC 1.3.1.9
   12-methyl-trans-tridec-2-enoyl-ACP + proton + Nicotinamide adenine dinucleotide - reduced → 12-methyl-tridecanoyl-ACP + Nicotinamide adenine dinucleotide  (cytosol)
   Genes: SA42_RS18000

55. 12-methyl-tridecanoyl-ACPmalonyl-[acyl-carrier-protein] C-acyltransferase (decarboxylating) (3OAS12M13), EC 2.3.1.41
   12-methyl-tridecanoyl-ACP + proton + Malonyl-[acyl-carrier protein] → 14-methyl-3-oxo-pentadecanoyl-ACP + acyl carrier protein + Carbon dioxide  (cytosol)
   Genes: SA42_RS11310 and SA42_RS11330

56. 14-methyl-3-oxo-pentadecanoyl-ACPNADP+ oxidoreductase (3OAR14M15), EC 1.1.1.100
   14-methyl-3-oxo-pentadecanoyl-ACP + proton + Nicotinamide adenine dinucleotide phosphate - reduced ⇌ 14-methyl-3-hydroxy-pentadecanoyl-ACP + Nicotinamide adenine dinucleotide phosphate  (cytosol)
   Genes: SA42_RS11320

57. 14-methyl-trans-pentadec-2-enoyl-ACPNAD+ oxidoreductase (A-specific) (EAR14M15x), EC 1.3.1.9
   14-methyl-trans-pentadec-2-enoyl-ACP + proton + Nicotinamide adenine dinucleotide - reduced → 14-methyl-pentadecanoyl-ACP + Nicotinamide adenine dinucleotide  (cytosol)
   Genes: SA42_RS18000

58. 4-methyl-trans-pent-2-enoyl-ACPNAD+ oxidoreductase (A-specific) (EAR4M5x), EC 1.3.1.9
   4-methyl-trans-pent-2-enoyl-ACP + proton + Nicotinamide adenine dinucleotide - reduced → 4-methyl-pentanoyl-ACP + Nicotinamide adenine dinucleotide  (cytosol)
   Genes: SA42_RS18000

59. 4-methyl-pentanoyl-ACPmalonyl-[acyl-carrier-protein] C-acyltransferase (decarboxylating) (3OAS4M5), EC 2.3.1.41
   4-methyl-pentanoyl-ACP + proton + Malonyl-[acyl-carrier protein] → 6-methyl-3-oxo-heptanoyl-ACP + acyl carrier protein + Carbon dioxide  (cytosol)
   Genes: SA42_RS11310 and SA42_RS11330

60. 6-methyl-3-oxo-heptanoyl-ACPNADP+ oxidoreductase (3OAR6M7), EC 1.1.1.100
   6-methyl-3-oxo-heptanoyl-ACP + proton + Nicotinamide adenine dinucleotide phosphate - reduced ⇌ 6-methyl-3-hydroxy-heptanoyl-ACP + Nicotinamide adenine dinucleotide phosphate  (cytosol)
   Genes: SA42_RS11320

61. 6-methyl-trans-hept-2-enoyl-ACPNAD+ oxidoreductase (A-specific) (EAR6M7x), EC 1.3.1.9
   6-methyl-trans-hept-2-enoyl-ACP + proton + Nicotinamide adenine dinucleotide - reduced → 6-methyl-heptanoyl-ACP + Nicotinamide adenine dinucleotide  (cytosol)
   Genes: SA42_RS18000

62. 6-methyl-heptanoyl-ACPmalonyl-[acyl-carrier-protein] C-acyltransferase (decarboxylating) (3OAS6M7), EC 2.3.1.41
   6-methyl-heptanoyl-ACP + proton + Malonyl-[acyl-carrier protein] → 8-methyl-3-oxo-nonanoyl-ACP + acyl carrier protein + Carbon dioxide  (cytosol)
   Genes: SA42_RS11310 and SA42_RS11330

63. 8-methyl-3-oxo-nonanoyl-ACPNADP+ oxidoreductase (3OAR8M9), EC 1.1.1.100
   8-methyl-3-oxo-nonanoyl-ACP + proton + Nicotinamide adenine dinucleotide phosphate - reduced ⇌ 8-methyl-3-hydroxy-nonanoyl-ACP + Nicotinamide adenine dinucleotide phosphate  (cytosol)
   Genes: SA42_RS11320

64. 8-methyl-trans-non-2-enoyl-ACPNAD+ oxidoreductase (A-specific) (EAR8M9x), EC 1.3.1.9
   8-methyl-trans-non-2-enoyl-ACP + proton + Nicotinamide adenine dinucleotide - reduced → 8-methyl-nonanoyl-ACP + Nicotinamide adenine dinucleotide  (cytosol)
   Genes: SA42_RS18000

65. 8-methyl-nonanoyl-ACPmalonyl-[acyl-carrier-protein] C-acyltransferase (decarboxylating) (3OAS8M9), EC 2.3.1.41
   8-methyl-nonanoyl-ACP + proton + Malonyl-[acyl-carrier protein] → 10-methyl-3-oxo-undecanoyl-ACP + acyl carrier protein + Carbon dioxide  (cytosol)
   Genes: SA42_RS11330 and SA42_RS11310

66. 10-methyl-3-oxo-undecanoyl-ACPNADP+ oxidoreductase (3OAR10M11), EC 1.1.1.100
   10-methyl-3-oxo-undecanoyl-ACP + proton + Nicotinamide adenine dinucleotide phosphate - reduced ⇌ 10-methyl-3-hydroxy-undecanoyl-ACP + Nicotinamide adenine dinucleotide phosphate  (cytosol)
   Genes: SA42_RS11320

67. 3-hydroxyacyl-CoA dehydratase (3-hydroxyisobutyryl-CoA) (ECOAH12), EC 4.2.1.17
   2-Methylprop-2-enoyl-CoA + Water → (S)-3-Hydroxyisobutyryl-CoA  (cytosol)
   Genes: SA42_RS17390 or SA42_RS25425

68. 2-Methylprop-2-enoyl-CoA (2-Methylbut-2-enoyl-CoA) (ECOAH9), EC 4.2.1.17
   2-methylcrotonoyl-CoA(4-) + Water ⇌ (2S,3S)-3-hydroxy-2-methylbutanoyl-CoA(4-)  (cytosol)
   Genes: SA42_RS25425 or SA42_RS17390

69. 3-hydroxyacyl-CoA dehydrogenase (2-Methylacetoacetyl-CoA) (HACD9), EC 1.1.1.35
   (2S,3S)-3-hydroxy-2-methylbutanoyl-CoA(4-) + Nicotinamide adenine dinucleotide ⇌ 2-methylacetoacetyl-CoA(4-) + proton + Nicotinamide adenine dinucleotide - reduced  (cytosol)
   Genes: (unknown gene and (SA42_RS25425 or SA42_RS17390)) or (SA42_RS17390 or SA42_RS25425)

70. Fatty-Acid- Coenzyme A Ligase (Tetradecanoate) (FACOAL140i), EC 6.2.1.3
   ATP + Coenzyme A + tetradecanoate (n-C14:0) → AMP + Diphosphate + Tetradecanoyl-CoA (n-C14:0CoA)  (cytosol)
   Genes: SA42_RS14730 or WP_001532413.1

71. C160 Fatty Acid Activation (FACOAL160i), EC 6.2.1.3
   ATP + Coenzyme A + Hexadecanoate (n-C16:0) → AMP + Palmitoyl-CoA (n-C16:0CoA) + Diphosphate  (cytosol)
   Genes: SA42_RS14730 or WP_001532413.1

72. Fatty-Acid- Coenzyme A Ligase (Hexadecenoate) (FACOAL161)
   ATP + Coenzyme A + Hexadecenoate (n-C16:1) ⇌ AMP + Hexadecenoyl-CoA (n-C16:1CoA) + Diphosphate  (cytosol)
   Genes: WP_001532413.1 or SA42_RS14730

73. C180 Fatty Acid Activation (FACOAL180i), EC 6.2.1.3
   ATP + Coenzyme A + octadecanoate (n-C18:0) → AMP + Diphosphate + Stearoyl-CoA (n-C18:0CoA)  (cytosol)
   Genes: SA42_RS14730 or WP_001532413.1

74. C181 Fatty Acid Activation (FACOAL181i), EC 6.2.1.3
   ATP + Coenzyme A + octadecenoate (n-C18:1) → AMP + Octadecenoyl-CoA (n-C18:1CoA) + Diphosphate  (cytosol)
   Genes: SA42_RS14730 or WP_001532413.1

75. fatty-acid--CoA ligase (ANTEISO15) (FACOALAI15), EC 6.2.1.3
   ATP + Coenzyme A + Fatty acid (Anteiso-C15:0) ⇌ fa4coa,Anteiso-C15:0 CoA Anteisopentadecanoyl-CoA + AMP + Diphosphate  (cytosol)
   Genes: WP_001532413.1 or SA42_RS14730

76. fatty-acid--CoA ligase (ANTEISO17) (FACOALAI17), EC 6.2.1.3
   ATP + Coenzyme A + Fatty acid (Anteiso-C17:0) ⇌ fa12coa,Anteiso-C17:0 CoA Anteisoheptadecanoyl-CoA + AMP + Diphosphate  (cytosol)
   Genes: WP_001532413.1 or SA42_RS14730

77. fatty-acid--CoA ligase (ISO14) (FACOALI14), EC 6.2.1.3
   ATP + Coenzyme A + Fatty acid (Iso-C14:0) ⇌ AMP + fa1coa,Iso-C14:0 CoA Isotetradecanoyl-CoA + Diphosphate  (cytosol)
   Genes: WP_001532413.1 or SA42_RS14730

78. fatty-acid--CoA ligase (ISO15) (FACOALI15), EC 6.2.1.3
   ATP + Coenzyme A + Fatty acid (Iso-C15:0) ⇌ AMP + fa3coa,Iso-C15:0 CoA Isopentadecanoyl-CoA + Diphosphate  (cytosol)
   Genes: SA42_RS14730 or WP_001532413.1

79. fatty-acid--CoA ligase (ISO16) (FACOALI16), EC 6.2.1.3
   ATP + Coenzyme A + Fatty acid (iso-C16:0) ⇌ AMP + fa6coa,Iso-C16:0 CoA Isohexadecanoyl-CoA + Diphosphate  (cytosol)
   Genes: SA42_RS14730 or WP_001532413.1

80. fatty-acid--CoA ligase (ISO17) (FACOALI17), EC 6.2.1.3
   ATP + Coenzyme A + Fatty acid (Iso-C17:0) ⇌ AMP + fa11coa, Iso-C17:0 CoA Isoheptadecanoyl-CoA + Diphosphate  (cytosol)
   Genes: WP_001532413.1 or SA42_RS14730

81. 3-hydroxyacyl-CoA dehydrogenase (acetoacetyl-CoA) (HACD1), EC 1.1.1.35
   Acetoacetyl-CoA + proton + Nicotinamide adenine dinucleotide - reduced ⇌ (S)-3-hydroxybutanoyl-CoA(4-) + Nicotinamide adenine dinucleotide  (cytosol)
   Genes: (unknown gene and (SA42_RS17390 or SA42_RS25425)) or (SA42_RS25425 or SA42_RS17390)

82. 3-hydroxyacyl-CoA dehydratase (3-hydroxybutanoyl-CoA) (ECOAH1), EC 4.2.1.17
   (S)-3-hydroxybutanoyl-CoA(4-) ⇌ crotonoyl-CoA(4-) + Water  (cytosol)
   Genes: SA42_RS25425 or SA42_RS17390

83. 3-hydroxyacyl-CoA dehydrogenase (3-oxohexanoyl-CoA) (HACD2), EC 1.1.1.35
   3-Oxohexanoyl-CoA + proton + Nicotinamide adenine dinucleotide - reduced ⇌ (S)-3-Hydroxyhexanoyl-CoA + Nicotinamide adenine dinucleotide  (cytosol)
   Genes: ((SA42_RS25425 or SA42_RS17390) and unknown gene) or (SA42_RS17390 or SA42_RS25425)

84. 3-hydroxyacyl-CoA dehydrogenase (3-oxooctanoyl-CoA) (HACD3), EC 1.1.1.35
   3-Oxooctanoyl-CoA + proton + Nicotinamide adenine dinucleotide - reduced ⇌ (S)-3-Hydroxyoctanoyl-CoA + Nicotinamide adenine dinucleotide  (cytosol)
   Genes: ((SA42_RS17390 or SA42_RS25425) and unknown gene) or (SA42_RS25425 or SA42_RS17390)

85. 3-hydroxyacyl-CoA dehydratase (3-hydroxyoctanoyl-CoA) (ECOAH3), EC 4.2.1.17
   (S)-3-Hydroxyoctanoyl-CoA ⇌ Water + trans-Oct-2-enoyl-CoA  (cytosol)
   Genes: SA42_RS17390 or SA42_RS25425

86. 3-hydroxyacyl-CoA dehydrogenase (3-oxodecanoyl-CoA) (HACD4), EC 1.1.1.35
   3-Oxodecanoyl-CoA + proton + Nicotinamide adenine dinucleotide - reduced ⇌ (S)-3-Hydroxydecanoyl-CoA + Nicotinamide adenine dinucleotide  (cytosol)
   Genes: ((SA42_RS17390 or SA42_RS25425) and unknown gene) or (SA42_RS17390 or SA42_RS25425)

87. 3-hydroxyacyl-CoA dehydratase (3-hydroxydecanoyl-CoA) (ECOAH4), EC 4.2.1.17
   (S)-3-Hydroxydecanoyl-CoA ⇌ trans-Dec-2-enoyl-CoA + Water  (cytosol)
   Genes: SA42_RS25425 or SA42_RS17390

88. 3-hydroxyacyl-CoA dehydrogenase (3-oxododecanoyl-CoA) (HACD5), EC 1.1.1.35
   3-Oxododecanoyl-CoA + proton + Nicotinamide adenine dinucleotide - reduced ⇌ (S)-3-Hydroxydodecanoyl-CoA + Nicotinamide adenine dinucleotide  (cytosol)
   Genes: ((SA42_RS17390 or SA42_RS25425) and unknown gene) or (SA42_RS17390 or SA42_RS25425)

89. 3-hydroxyacyl-CoA dehydratase (3-hydroxydodecanoyl-CoA) (ECOAH5), EC 4.2.1.17
   (S)-3-Hydroxydodecanoyl-CoA ⇌ trans-Dodec-2-enoyl-CoA + Water  (cytosol)
   Genes: SA42_RS17390 or SA42_RS25425

90. 3-hydroxyacyl-CoA dehydrogenase (3-oxotetradecanoyl-CoA) (HACD6), EC 1.1.1.35
   3-Oxotetradecanoyl-CoA + proton + Nicotinamide adenine dinucleotide - reduced ⇌ (S)-3-Hydroxytetradecanoyl-CoA + Nicotinamide adenine dinucleotide  (cytosol)
   Genes: ((SA42_RS17390 or SA42_RS25425) and unknown gene) or (SA42_RS25425 or SA42_RS17390)

91. 3-hydroxyacyl-CoA dehydratase (3-hydroxytetradecanoyl-CoA) (ECOAH6), EC 4.2.1.17
   (S)-3-Hydroxytetradecanoyl-CoA ⇌ Water + trans-Tetradec-2-enoyl-CoA  (cytosol)
   Genes: SA42_RS17390 or SA42_RS25425

92. 3-hydroxyacyl-CoA dehydrogenase (3-oxohexadecanoyl-CoA) (HACD7), EC 1.1.1.35
   3-oxopalmitoyl-CoA(4-) + proton + Nicotinamide adenine dinucleotide - reduced ⇌ (S)-3-Hydroxyhexadecanoyl-CoA + Nicotinamide adenine dinucleotide  (cytosol)
   Genes: (unknown gene and (SA42_RS25425 or SA42_RS17390)) or (SA42_RS17390 or SA42_RS25425)

93. 3-hydroxyacyl-CoA dehydratase (3-hydroxyhexadecanoyl-CoA) (ECOAH7), EC 4.2.1.17
   (S)-3-Hydroxyhexadecanoyl-CoA ⇌ Water + trans-Hexadec-2-enoyl-CoA  (cytosol)
   Genes: SA42_RS25425 or SA42_RS17390

94. 3-hydroxyadipyl-CoA dehydrogenase (NADH) (HADPCOADH3), EC 1.1.1.35
   (3S)-3-Hydroxyadipyl-CoA + Nicotinamide adenine dinucleotide → proton + Nicotinamide adenine dinucleotide - reduced + 3-Oxoadipyl-CoA  (cytosol)
   Genes: ((SA42_RS17390 or SA42_RS25425) and unknown gene) or (SA42_RS25425 or SA42_RS17390)

95. beta-ketoacyl-ACP synthase (KAS14), EC 2.3.1.41
   Acetyl-ACP + proton + Malonyl-[acyl-carrier protein] → acyl carrier protein + Acetoacetyl-ACP + Carbon dioxide  (cytosol)
   Genes: (SA42_RS11310 and SA42_RS11330) or SA42_RS17440

96. 3-oxoacyl-[acyl-carrier-protein] reductase (n-C4:0) (3OAR40), EC 1.1.1.100
   Acetoacetyl-ACP + proton + Nicotinamide adenine dinucleotide phosphate - reduced ⇌ (3R)-3-Hydroxyacyl-[acyl-carrier protein] + Nicotinamide adenine dinucleotide phosphate  (cytosol)
   Genes: SA42_RS11320

97. 3-hydroxyacyl-[acyl-carrier-protein] dehydratase (n-C4:0) (3HAD40), EC 4.2.1.59
   (3R)-3-Hydroxyacyl-[acyl-carrier protein] → But-2-enoyl-[acyl-carrier protein] + Water  (cytosol)

98. enoyl-[acyl-carrier-protein] reductase (NADH) (n-C4:0) (EAR40x), EC 1.3.1.9
   But-2-enoyl-[acyl-carrier protein] + proton + Nicotinamide adenine dinucleotide - reduced → Butyryl-ACP (n-C4:0ACP) + Nicotinamide adenine dinucleotide  (cytosol)
   Genes: SA42_RS18000

99. 3-oxoacyl-[acyl-carrier-protein] synthase (n-C6:0) (3OAS60), EC 2.3.1.41
   Butyryl-ACP (n-C4:0ACP) + proton + Malonyl-[acyl-carrier protein] → 3-Oxohexanoyl-[acyl-carrier protein] + acyl carrier protein + Carbon dioxide  (cytosol)
   Genes: (SA42_RS11310 and SA42_RS11330) or SA42_RS17440

100. 3-oxoacyl-[acyl-carrier-protein] reductase (n-C6:0) (3OAR60), EC 1.1.1.100
   3-Oxohexanoyl-[acyl-carrier protein] + proton + Nicotinamide adenine dinucleotide phosphate - reduced ⇌ (R)-3-Hydroxyhexanoyl-[acyl-carrier protein] + Nicotinamide adenine dinucleotide phosphate  (cytosol)
   Genes: SA42_RS11320

101. 3-hydroxyacyl-[acyl-carrier-protein] dehydratase (n-C6:0) (3HAD60), EC 4.2.1.59
   (R)-3-Hydroxyhexanoyl-[acyl-carrier protein] → Water + trans-Hex-2-enoyl-[acyl-carrier protein]  (cytosol)

102. enoyl-[acyl-carrier-protein] reductase (NADH) (n-C6:0) (EAR60x), EC 1.3.1.9
   proton + Nicotinamide adenine dinucleotide - reduced + trans-Hex-2-enoyl-[acyl-carrier protein] → Hexanoyl-ACP (n-C6:0ACP) + Nicotinamide adenine dinucleotide  (cytosol)
   Genes: SA42_RS18000

103. 3-oxoacyl-[acyl-carrier-protein] synthase (n-C8:0) (3OAS80), EC 2.3.1.41
   proton + Hexanoyl-ACP (n-C6:0ACP) + Malonyl-[acyl-carrier protein] → 3-Oxooctanoyl-[acyl-carrier protein] + acyl carrier protein + Carbon dioxide  (cytosol)
   Genes: (SA42_RS11310 and SA42_RS11330) or SA42_RS17440

104. 3-oxoacyl-[acyl-carrier-protein] reductase (n-C8:0) (3OAR80), EC 1.1.1.100
   3-Oxooctanoyl-[acyl-carrier protein] + proton + Nicotinamide adenine dinucleotide phosphate - reduced ⇌ (R)-3-Hydroxyoctanoyl-[acyl-carrier protein] + Nicotinamide adenine dinucleotide phosphate  (cytosol)
   Genes: SA42_RS11320

105. 3-hydroxyacyl-[acyl-carrier-protein] dehydratase (n-C8:0) (3HAD80), EC 4.2.1.59
   (R)-3-Hydroxyoctanoyl-[acyl-carrier protein] → Water + trans-Oct-2-enoyl-[acyl-carrier protein]  (cytosol)

106. enoyl-[acyl-carrier-protein] reductase (NADH) (n-C8:0) (EAR80x), EC 1.3.1.9
   proton + Nicotinamide adenine dinucleotide - reduced + trans-Oct-2-enoyl-[acyl-carrier protein] → Nicotinamide adenine dinucleotide + Octanoyl-ACP (n-C8:0ACP)  (cytosol)
   Genes: SA42_RS18000

107. 3-oxoacyl-[acyl-carrier-protein] synthase (n-C10:0) (3OAS100), EC 2.3.1.41
   proton + Malonyl-[acyl-carrier protein] + Octanoyl-ACP (n-C8:0ACP) → 3-Oxodecanoyl-[acyl-carrier protein] + acyl carrier protein + Carbon dioxide  (cytosol)
   Genes: (SA42_RS11310 and SA42_RS11330) or SA42_RS17440

108. 3-oxoacyl-[acyl-carrier-protein] reductase (n-C10:0) (3OAR100), EC 1.1.1.100
   3-Oxodecanoyl-[acyl-carrier protein] + proton + Nicotinamide adenine dinucleotide phosphate - reduced ⇌ (R)-3-Hydroxydecanoyl-[acyl-carrier protein] + Nicotinamide adenine dinucleotide phosphate  (cytosol)
   Genes: SA42_RS11320

109. 3-hydroxyacyl-[acyl-carrier-protein] dehydratase (n-C10:0) (3HAD100), EC 4.2.1.59
   (R)-3-Hydroxydecanoyl-[acyl-carrier protein] → Water + trans-Dec-2-enoyl-[acyl-carrier protein]  (cytosol)

110. enoyl-[acyl-carrier-protein] reductase (NADH) (n-C10:0) (EAR100x), EC 1.3.1.9
   proton + Nicotinamide adenine dinucleotide - reduced + trans-Dec-2-enoyl-[acyl-carrier protein] → Decanoyl-ACP (n-C10:0ACP) + Nicotinamide adenine dinucleotide  (cytosol)
   Genes: SA42_RS18000

111. 3-oxoacyl-[acyl-carrier-protein] synthase (n-C12:0) (3OAS120), EC 2.3.1.41
   Decanoyl-ACP (n-C10:0ACP) + proton + Malonyl-[acyl-carrier protein] → 3-Oxododecanoyl-[acyl-carrier protein] + acyl carrier protein + Carbon dioxide  (cytosol)
   Genes: (SA42_RS11330 and SA42_RS11310) or SA42_RS17440

112. 3-oxoacyl-[acyl-carrier-protein] reductase (n-C12:0) (3OAR120), EC 1.1.1.100
   3-Oxododecanoyl-[acyl-carrier protein] + proton + Nicotinamide adenine dinucleotide phosphate - reduced ⇌ (R)-3-Hydroxydodecanoyl-[acyl-carrier protein] + Nicotinamide adenine dinucleotide phosphate  (cytosol)
   Genes: SA42_RS11320

113. 3-hydroxyacyl-[acyl-carrier-protein] dehydratase (n-C12:0) (3HAD120), EC 4.2.1.59
   (R)-3-Hydroxydodecanoyl-[acyl-carrier protein] → Water + trans-Dodec-2-enoyl-[acyl-carrier protein]  (cytosol)

114. enoyl-[acyl-carrier-protein] reductase (NADH) (n-C12:0) (EAR120x), EC 1.3.1.9
   proton + Nicotinamide adenine dinucleotide - reduced + trans-Dodec-2-enoyl-[acyl-carrier protein] → Dodecanoyl-ACP (n-C12:0ACP) + Nicotinamide adenine dinucleotide  (cytosol)
   Genes: SA42_RS18000

115. 3-oxoacyl-[acyl-carrier-protein] synthase (n-C14:0) (3OAS140), EC 2.3.1.41
   Dodecanoyl-ACP (n-C12:0ACP) + proton + Malonyl-[acyl-carrier protein] → 3-Oxotetradecanoyl-[acyl-carrier protein] + acyl carrier protein + Carbon dioxide  (cytosol)
   Genes: (SA42_RS11330 and SA42_RS11310) or SA42_RS17440

116. 3-oxoacyl-[acyl-carrier-protein] reductase (n-C14:0) (3OAR140), EC 1.1.1.100
   3-Oxotetradecanoyl-[acyl-carrier protein] + proton + Nicotinamide adenine dinucleotide phosphate - reduced ⇌ (R)-3-Hydroxytetradecanoyl-[acyl-carrier protein] + Nicotinamide adenine dinucleotide phosphate  (cytosol)
   Genes: SA42_RS11320

117. 3-hydroxyacyl-[acyl-carrier-protein] dehydratase (n-C14:0) (3HAD140), EC 4.2.1.59
   (R)-3-Hydroxytetradecanoyl-[acyl-carrier protein] → Water + trans-Tetradec-2-enoyl-[acyl-carrier protein]  (cytosol)

118. enoyl-[acyl-carrier-protein] reductase (NADH) (n-C14:0) (EAR140x), EC 1.3.1.9
   proton + Nicotinamide adenine dinucleotide - reduced + trans-Tetradec-2-enoyl-[acyl-carrier protein] → Myristoyl-ACP (n-C14:0ACP) + Nicotinamide adenine dinucleotide  (cytosol)
   Genes: SA42_RS18000

119. 3-oxoacyl-[acyl-carrier-protein] synthase (n-C16:0) (3OAS160), EC 2.3.1.41
   proton + Malonyl-[acyl-carrier protein] + Myristoyl-ACP (n-C14:0ACP) → 3-Oxohexadecanoyl-[acyl-carrier protein] + acyl carrier protein + Carbon dioxide  (cytosol)
   Genes: (SA42_RS11310 and SA42_RS11330) or SA42_RS17440

120. 3-oxoacyl-[acyl-carrier-protein] reductase (n-C16:0) (3OAR160), EC 1.1.1.100
   3-Oxohexadecanoyl-[acyl-carrier protein] + proton + Nicotinamide adenine dinucleotide phosphate - reduced ⇌ R-3-hydroxypalmitoyl-[acyl-carrier protein] + Nicotinamide adenine dinucleotide phosphate  (cytosol)
   Genes: SA42_RS11320

121. 3-hydroxyacyl-[acyl-carrier-protein] dehydratase (n-C16:0) (3HAD160), EC 4.2.1.59
   R-3-hydroxypalmitoyl-[acyl-carrier protein] → Water + trans-Hexadec-2-enoyl-[acyl-carrier protein]  (cytosol)

122. enoyl-[acyl-carrier-protein] reductase (NADH) (n-C16:0) (EAR160x), EC 1.3.1.9
   proton + Nicotinamide adenine dinucleotide - reduced + trans-Hexadec-2-enoyl-[acyl-carrier protein] → Nicotinamide adenine dinucleotide + Palmitoyl-ACP (n-C16:0ACP)  (cytosol)
   Genes: SA42_RS18000

123. 3-oxoacyl-[acyl-carrier-protein] synthase (n-C18:0) (3OAS180), EC 2.3.1.41
   proton + Malonyl-[acyl-carrier protein] + Palmitoyl-ACP (n-C16:0ACP) → 3-Oxooctadecanoyl-[acyl-carrier protein] + acyl carrier protein + Carbon dioxide  (cytosol)
   Genes: SA42_RS11330 and SA42_RS11310

124. 3-oxoacyl-[acyl-carrier-protein] reductase (n-C18:0) (3OAR180), EC 1.1.1.100
   3-Oxooctadecanoyl-[acyl-carrier protein] + proton + Nicotinamide adenine dinucleotide phosphate - reduced ⇌ (R)-3-Hydroxyoctadecanoyl-[acyl-carrier protein] + Nicotinamide adenine dinucleotide phosphate  (cytosol)
   Genes: SA42_RS11320

125. 3-hydroxyacyl-[acyl-carrier-protein] dehydratase (n-C18:0) (3HAD180), EC 4.2.1.59
   (R)-3-Hydroxyoctadecanoyl-[acyl-carrier protein] → Water + trans-octadec-2-enoyl-[acyl-carrier protein]  (cytosol)

126. enoyl-[acyl-carrier-protein] reductase (NADH) (n-C18:0) (EAR180x), EC 1.3.1.9
   proton + Nicotinamide adenine dinucleotide - reduced + trans-octadec-2-enoyl-[acyl-carrier protein] → Nicotinamide adenine dinucleotide + Octadecanoyl-ACP (n-C18:0ACP)  (cytosol)
   Genes: SA42_RS18000

127. Palmitoyl Coenzyme A Hydrolase (RE0578C)
   docosanoylcoa + Water ⇌ Coenzyme A + Behenic acid + proton  (cytosol)
   Genes: WP_000425488.1 or SA42_RS26910

128. Palmitoyl Coenzyme A Hydrolase (RE0579C), EC 3.1.2.2
   Water + tetracosanoyl-CoA (n-C24:0CoA) ⇌ Coenzyme A + proton + lignocerate  (cytosol)
   Genes: SA42_RS26910 or WP_000425488.1

129. RE3237 (RE3237C)
   Water + nervonyl coenzyme A ⇌ Coenzyme A + proton + nervonate  (cytosol)
   Genes: WP_000425488.1 or SA42_RS26910

130. RE3238 (RE3238C)
   11-cis-eicosenoyl-CoA + Water ⇌ Eicosenoic acid + Coenzyme A + proton  (cytosol)
   Genes: SA42_RS26910 or WP_000425488.1

131. RE3239 (RE3239C)
   cis-13-docosenoyl-CoA + Water ⇌ Coenzyme A + docosenoic acid (C22:1) + proton  (cytosol)
   Genes: SA42_RS26910 or WP_000425488.1